PWY-6151-GS in an organism or community that the file does not name
Subsystem of B22L (wtscott31/megasphaera-mjr8396c-gem), a genome-scale metabolic model of an organism or community that the file does not name. It holds 6 reactions and 3 genes.

1. S-(5-deoxy-D-ribos-5-yl)-L-homocysteine homocysteine-lyase (rxn00955_c0), EC 4.4.1.21
   H2O + S-Ribosylhomocysteine <-> Homocysteine + D-Ribose  (cytosol)
   Genes: NZ_CP007443_1_510

2. 5-Methyltetrahydropteroyltri-L-glutamate:L-homocysteine S-methyltransferase (rxn03052_c0), EC 2.1.1.14
   Homocysteine + 5-Methyltetrahydropteroyltri-L-glutamate -> L-Methionine + Tetrahydropteroyltri-L-glutamate  (cytosol)
   Genes: NZ_CP007443_1_811
   KEGG R04405; MetaNetX MNXR101555

3. ATP:L-methionine S-adenosyltransferase (rxn00126_c0), EC 2.5.1.6
   H2O + ATP + L-Methionine -> PPi + Phosphate + H+ + S-Adenosyl-L-methionine  (cytosol)
   Genes: NZ_CP007443_1_562
   KEGG R00177; MetaNetX MNXR101407

4. 5-methyltetrahydropteroyltri-L-glutamate:L-selenohomocysteine Se-methyltransferase (rxn16206_c0), EC 2.1.1.14
   5-Methyltetrahydropteroyltri-L-glutamate + Selenohomocysteine <-> Tetrahydropteroyltri-L-glutamate + Selenomethionine  (cytosol)
   Genes: NZ_CP007443_1_811

5. ATP:L-selenomethione S-adenosyltransferase (rxn03264_c0), EC 2.5.1.6
   H2O + ATP + Selenomethionine -> PPi + Phosphate + H+ + Se-Adenosylselenomethionine  (cytosol)
   Genes: NZ_CP007443_1_562
   KEGG R04771; MetaNetX MNXR104321

6. S-ribosylhomocysteine lyase (rxn05958_c0), EC 4.4.1.21
   S-Ribosylhomocysteine <-> Homocysteine + 4-5-dihydroxy-2-3-pentanedione  (cytosol)
   Genes: NZ_CP007443_1_510
   KEGG R01291; MetaNetX MNXR104026